AGORA2 Salmonella enterica subsp enterica serovar Typhimurium str STm8: Reactions with no subsystem
Organism: Salmonella enterica subsp enterica serovar Typhimurium str STm8
32 reactions and 22 genes.

reaction | equation | compartment | EC | gene rule | PMID
ATP synthase (four protons for one ATP), periplasmatic | ADP [cytosol] + 4 H+ [periplasm] + phosphate [cytosol] => ATP [cytosol] + H2O [cytosol] + 3 H+ [cytosol] | several | - | - | -
cytochrome oxidase bd (ubiquinol-8: 2 protons), periplasmatic | 2 H+ [cytosol] + 0.5 O2 [cytosol] + Ubiquinol-8 [cytosol] => H2O [cytosol] + 2 H+ [periplasm] + Ubiquinone-8 [cytosol] | several | - | - | -
formate dehydrogenase (quinone-8: 2 protons), periplasmatic | Formate [cytosol] + 3 H+ [cytosol] + Ubiquinone-8 [cytosol] => CO2 [cytosol] + 2 H+ [periplasm] + Ubiquinol-8 [cytosol] | several | - | - | -
Fe2 NAD oxidoreductase | 2 Fe2+ + H+ + NAD+ <=> 2 Fe3+ + NADH | cytosol | - | B576_RS42320 | -
bio1 | 0.0079397 10-Formyltetrahydrofolate + 0.0079397 2-Demethylmenaquinone 8 + 0.0079397 5-Methyltetrahydrofolate + 0.0079397 acyl carrier protein + 0.0018061 Peptidoglycan polymer (n subunits) + 0.0079397 Adenosylcobalamin + 0.26756 L-alanine + 0.0079397 S-Adenosyl-L-methionine + 0.1934 L-arginine + 0.14833 L-asparagine + 0.14833 L-aspartate + 41.2914 ATP + 0.0079397 calcium(2+) + 0.0079397 Chloride + 0.0085871 cardiolipin (tetraoctadecanoyl, n-C18:0) + 0.0085871 cardiolipin (14-methyl-hexadecanoyl, anteiso-C17) + 0.0085871 cardiolipin (15-methyl-hexadecanoyl, iso-C17) + 0.0079397 CoA + 0.0079397 Co2+ + 0.025039 core oligosaccharide lipid A + 0.026124 CTP + 0.0079397 Cu2+ + 0.056954 L-cysteine + 0.012845 dATP + 0.014028 dCTP + 0.014028 dGTP + DNA replication + 0.02504 dTDP-L-rhamnose + 0.012845 dTTP + 0.0079397 FAD + 0.0079397 Fe2+ + 0.0079397 Fe3+ + 0.261 L-glutamine + 0.261 L-glutamate + 0.40933 Glycine + 0.0079397 Reduced glutathione + 0.042403 GTP + 41.257 H+ + 0.081948 L-histidine + 0.27043 L-isoleucine + 0.0079397 potassium + 0.02504 KDO(2)-lipid IV(A) with laurate + 0.34746 L-leucine + 0.3237 L-lysine + 0.1135 L-methionine + 0.0079397 magnesium + 0.0079397 Mn2+ + 0.0079397 Menaquinone 8 + 0.0079397 NAD+ + 0.0079397 NADP+ + 0.0085871 phosphatidylethanolamine (dioctadecanoyl, n-C18:0) + 0.0085871 Phosphatidylethanolamine (14-methyl-hexadecanoyl, anteiso-C17) + 0.0085871 Phosphatidylethanolamine (15-methyl-hexadecanoyl, iso-C17) + 0.0085871 Phosphatidylglycerol (dioctadecanoyl, n-C18:0) + 0.0085871 Phosphatidylglycerol (14-methyl-hexadecanoyl, anteiso-C17) + 0.0085871 Phosphatidylglycerol (15-methyl-hexadecanoyl, iso-C17) + 0.17619 L-phenylalanine + 0.0079397 Protoheme + 0.16103 L-proline + Protein biosynthesis + 0.0079397 Putrescine + 0.0079397 Pyridoxal 5-phosphate + 0.0079397 Ubiquinone-8 + 0.0079397 Riboflavin + RNA transcription + 0.21675 L-serine + 0.0079397 Siroheme + 0.0079397 sulfate + 0.0079397 Spermidine + 0.0079397 5,6,7,8-Tetrahydrofolate + 0.0079397 Thiamine diphosphate + 0.18684 L-threonine + 0.054496 L-tryptophan + 0.11104 L-tyrosine + 0.0018061 Undecaprenyl diphosphate + 0.028225 UTP + 0.30772 L-valine + 0.0079397 Zinc => 0.0072242 Peptidoglycan polymer (n-1 subunits) + 41.257 ADP + 0.0079397 apoprotein + Produced biomass + 0.0079397 Cobinamide + 0.0079397 5,6-Dimethylbenzimidazole + 45.354 H2O + 41.2491 phosphate + 0.18489 Diphosphate | cytosol | - | - | -
flavin reductase (NAD) | H+ + NADH + Riboflavin => NAD+ + Reduced riboflavin | cytosol | 1.5.1.36, 1.5.1.41 | B576_RS47815 | -
frdo | Reduced ferredoxin + NADP+ => Oxidized ferredoxin + H+ + NADPH | cytosol | 1.18.1.2 | B576_RS45125 or WP_000796300.1 | -
hydrogenase (ubiquinone-8: 2 protons), periplasmatic | Hydrogen [cytosol] + 2 H+ [cytosol] + Ubiquinone-8 [cytosol] => 2 H+ [periplasm] + Ubiquinol-8 [cytosol] | several | - | - | -
NADH dehydrogenase (ubiquinone-8 ) | H+ + NADH + Ubiquinone-8 => NAD+ + Ubiquinol-8 | cytosol | 1.6.5.3 | WP_000211053.1 or B576_RS30770 | -
NADH dehydrogenase (ubiquinone-8 & 3.5 protons), periplasmatic | 4.5 H+ [cytosol] + NADH [cytosol] + Ubiquinone-8 [cytosol] => 3.5 H+ [periplasm] + NAD+ [cytosol] + Ubiquinol-8 [cytosol] | several | - | - | -
Nitrate reductase (Ubiquinol-8), periplasmatic | 2 H+ [cytosol] + Nitrate [cytosol] + Ubiquinol-8 [cytosol] => H2O [cytosol] + 2 H+ [periplasm] + Nitrite [cytosol] + Ubiquinone-8 [cytosol] | several | - | - | -
Cytochrome c nitrite reductase | 6 Ferricytochrome c + 2 H2O + Ammonium <=> 6 Ferrocytochrome C + 8 H+ + Nitrite | cytosol | 1.7.2.2 | B576_RS34935 | -
Respiratory nitrate reductase, periplasmic (Ubiquinol), periplasmatic | Nitrate [periplasm] + Ubiquinol-8 [cytosol] => H2O [periplasm] + Nitrite [periplasm] + Ubiquinone-8 [cytosol] | several | - | - | -
Ammonia-forming cytochrome c nitrite reductase, periplasmic (Menaquinol), periplasmatic | 2 H+ [periplasm] + 3 Menaquinol 8 [cytosol] + Nitrite [periplasm] => 2 H2O [periplasm] + 3 Menaquinone 8 [cytosol] + Ammonium [periplasm] | several | - | - | -
Hydrogenase (menaquinone8: 2 protons), periplasmatic | Hydrogen [cytosol] + 2 H+ [cytosol] + Menaquinone 8 [cytosol] => 2 H+ [periplasm] + Menaquinol 8 [cytosol] | several | - | - | -
Cytochrome oxidase, proton pump (Menaquinol), periplasmatic | 4 H+ [cytosol] + Menaquinol 8 [cytosol] + 0.5 O2 [cytosol] => H2O [cytosol] + 4 H+ [periplasm] + Menaquinone 8 [cytosol] | several | - | - | -
NADH dehydrogenase (menaquinone-8 & 0 protons) | H+ + Menaquinone 8 + NADH => Menaquinol 8 + NAD+ | cytosol | 1.6.5.3 | B576_RS30770 or WP_000211053.1 | -
cytochrome oxidase bd (menaquinol-8: 2 protons), periplasmatic | 2 H+ [cytosol] + Menaquinol 8 [cytosol] + 0.5 O2 [cytosol] => H2O [cytosol] + 2 H+ [periplasm] + Menaquinone 8 [cytosol] | several | - | - | -
Dimethyl sulfoxide reductase (Menaquinol 8) | Dimethyl sulfoxide + Menaquinol 8 => Dimethyl sulfide + H2O + Menaquinone 8 | cytosol | 1.8.5.3 | (B576_RS35080 or B576_RS45565 or B576_RS44380) and (B576_RS44375 or B576_RS35085) and (B576_RS30480 or B576_RS44370 or B576_RS35090) | -
Dimethyl sulfoxide reductase (Menaquinol), periplasmatic | Dimethyl sulfoxide [periplasm] + Menaquinol 8 [cytosol] => Dimethyl sulfide [periplasm] + H2O [periplasm] + Menaquinone 8 [cytosol] | several | - | - | -
Nitrate reductase (Menaquinol-8), periplasmatic | 2 H+ [cytosol] + Menaquinol 8 [cytosol] + Nitrate [cytosol] => H2O [cytosol] + 2 H+ [periplasm] + Menaquinone 8 [cytosol] + Nitrite [cytosol] | several | - | - | -
Respiratory nitrate reductase, periplasmic (Menaquinol), periplasmatic | Menaquinol 8 [cytosol] + Nitrate [periplasm] => H2O [periplasm] + Menaquinone 8 [cytosol] + Nitrite [periplasm] | several | - | - | -
Ammonia-forming cytochrome c nitrite reductase, periplasmic (Ubiquinol), periplasmatic | 2 H+ [periplasm] + Nitrite [periplasm] + 3 Ubiquinol-8 [cytosol] => 2 H2O [periplasm] + Ammonium [periplasm] + 3 Ubiquinone-8 [cytosol] | several | - | - | -
Trimethylamine N-oxide reductase (menaquinol 8) | H+ + Menaquinol 8 + Trimethylamine N-oxide => H2O + Menaquinone 8 + trimethylamine | cytosol | 1.6.6.9 | (B576_RS35080 or B576_RS45565 or B576_RS44380) and (B576_RS35085 or B576_RS44375) and (B576_RS35090 or B576_RS44370 or B576_RS30480) | -
Trimethylamine N-oxide reductase menaquinol 8 (extracellular) irreversible, periplasmatic | H+ [periplasm] + Menaquinol 8 [cytosol] + Trimethylamine N-oxide [periplasm] => H2O [periplasm] + Menaquinone 8 [cytosol] + trimethylamine [periplasm] | several | - | - | -
Trimethylamine N-oxide reductase demethylmenaquinol 8 (extracellular), periplasmatic | 2-Demethylmenaquinol 8 [cytosol] + H+ [periplasm] + Trimethylamine N-oxide [periplasm] <=> 2-Demethylmenaquinone 8 [cytosol] + H2O [periplasm] + trimethylamine [periplasm] | several | - | - | -
Hydrogenase (Demethylmenaquinone-8: 2 protons) | 2-Demethylmenaquinone 8 + Hydrogen => 2-Demethylmenaquinol 8 | cytosol | 1.12.99.6 | (B576_RS28585 or B576_RS29795 or B576_RS32320) and (B576_RS28580 or B576_RS32305 or B576_RS29800) | -
Dimethyl sulfoxide reductase (Demethylmenaquinol 8) | 2-Demethylmenaquinol 8 + Dimethyl sulfoxide => 2-Demethylmenaquinone 8 + Dimethyl sulfide + H2O | cytosol | 1.8.5.3 | (B576_RS44375 or B576_RS35085) and (B576_RS44380 or B576_RS45565 or B576_RS35080) and (B576_RS35090 or B576_RS44370 or B576_RS30480) | -
NADH dehydrogenase (demethylmenaquinone-8 & 0 protons) | 2-Demethylmenaquinone 8 + H+ + NADH => 2-Demethylmenaquinol 8 + NAD+ | cytosol | 1.6.5.3 | B576_RS30770 or WP_000211053.1 | -
Dimethyl sulfoxide reductase (2-demethylmenaquinone), periplasmatic | 2-Demethylmenaquinol 8 [cytosol] + Dimethyl sulfoxide [periplasm] => 2-Demethylmenaquinone 8 [cytosol] + Dimethyl sulfide [periplasm] + H2O [periplasm] | several | - | - | -
Trimethylamine N-oxide reductase (demethylmenaquinol 8) | 2-Demethylmenaquinol 8 + H+ + Trimethylamine N-oxide => 2-Demethylmenaquinone 8 + H2O + trimethylamine | cytosol | 1.6.6.9 | (B576_RS35090 or B576_RS30480 or B576_RS44370) and (B576_RS35085 or B576_RS44375) and (B576_RS35080 or B576_RS45565 or B576_RS44380) | -
sn-glycerol 3-phosphate:quinone oxidoreductase | Glycerol 3-phosphate + Chinone <=> Dihydroxyacetone phosphate + Hydroquinone | cytosol | - | WP_000448179.1 | -